One subsystem of AGORA 1.03 Pediococcus acidilactici DSM 20284, a genome-scale metabolic model of Pediococcus acidilactici DSM 20284: 18 reactions and 2 genes.

1. Hydrolysis of L-alanyl-L-aspartate
   L-alanyl-L-aspartate + Water <=> L-alanine + L-aspartate(1-)  (cytosol)
   Genes: 862514.3.peg.1293 or 862514.3.peg.1293 or 862514.3.peg.1732

2. Hydrolysis of L-alanyl-L-glutamine
   L-alanyl-L-glutamine + Water <=> L-alanine + L-glutamine  (cytosol)
   Genes: 862514.3.peg.1293 or 862514.3.peg.1293 or 862514.3.peg.1732

3. Hydrolysis of L-alanyl-L-glutamate
   L-alanyl-L-glutamate + Water <=> L-alanine + L-glutamate(1-)  (cytosol)
   Genes: 862514.3.peg.1293 or 862514.3.peg.1293 or 862514.3.peg.1732

4. Hydrolysis of L-alanylglycine
   L-alanylglycine + Water <=> L-alanine + Glycine  (cytosol)
   Genes: 862514.3.peg.1293 or 862514.3.peg.1293 or 862514.3.peg.1732

5. Hydrolysis of L-alanyl-L-histidine
   L-alanyl-L-histidine + Water <=> L-alanine + L-histidine  (cytosol)
   Genes: 862514.3.peg.1293 or 862514.3.peg.1293 or 862514.3.peg.1732

6. Hydrolysis of L-alanyl-L-leucine
   L-alanyl-L-leucine + Water <=> L-alanine + L-leucine  (cytosol)
   Genes: 862514.3.peg.1293 or 862514.3.peg.1293 or 862514.3.peg.1732

7. Hydrolysis of L-alanyl-L-threonine
   L-alanyl-L-threonine + Water <=> L-alanine + L-threonine  (cytosol)
   Genes: 862514.3.peg.1293 or 862514.3.peg.1293 or 862514.3.peg.1732

8. Hydrolysis of L-methionyl-L-alanine
   Water + L-methionyl-L-alanine <=> L-alanine + L-methionine  (cytosol)
   Genes: 862514.3.peg.1293 or 862514.3.peg.1293 or 862514.3.peg.1732

9. Hydrolysis of Glycyl-L-methionine
   Glycyl-L-methionine + Water <=> Glycine + L-methionine  (cytosol)
   Genes: 862514.3.peg.1293 or 862514.3.peg.1293 or 862514.3.peg.1732

10. Hydrolysis of Glycyl-L-asparagine
   Glycyl-L-asparagine + Water <=> L-asparagine + Glycine  (cytosol)
   Genes: 862514.3.peg.1293 or 862514.3.peg.1293 or 862514.3.peg.1732

11. Hydrolysis of Glycyl-L-aspartate
   Glycyl-L-aspartate + Water <=> L-aspartate(1-) + Glycine  (cytosol)
   Genes: 862514.3.peg.1293 or 862514.3.peg.1293 or 862514.3.peg.1732

12. Hydrolysis of Glycyl-L-glutamine
   Glycyl-L-glutamine + Water <=> L-glutamine + Glycine  (cytosol)
   Genes: 862514.3.peg.1293 or 862514.3.peg.1293 or 862514.3.peg.1732

13. Hydrolysis of Glycyl-L-glutamate
   Glycyl-L-glutamate + Water <=> L-glutamate(1-) + Glycine  (cytosol)
   Genes: 862514.3.peg.1293 or 862514.3.peg.1293 or 862514.3.peg.1732

14. Hydrolysis of Glycylleucine, EC 3.4.11.2
   Glycylleucine + Water <=> Glycine + L-leucine  (cytosol)
   Genes: 862514.3.peg.1293 or 862514.3.peg.1293 or 862514.3.peg.1732

15. Hydrolysis of Glycylphenylalanine, EC 3.4.11.2, 3.4.13
   Glycylphenylalanine + Water <=> Glycine + L-phenylalanine  (cytosol)
   Genes: 862514.3.peg.1293 or 862514.3.peg.1293 or 862514.3.peg.1732

16. Hydrolysis of Prolylglycine, EC 3.4.13.18
   Glycylproline + Water <=> Glycine + L-proline  (cytosol)
   Genes: 862514.3.peg.1293 or 862514.3.peg.1293 or 862514.3.peg.1732

17. Hydrolysis of Glycyl-L-tyrosine
   Glycyl-L-tyrosine + Water <=> Glycine + L-tyrosine  (cytosol)
   Genes: 862514.3.peg.1293 or 862514.3.peg.1293 or 862514.3.peg.1732

18. Gly-Cys aminopeptidase
   Gly-Cys + Water => L-cysteine + Glycine  (cytosol)
   Genes: 862514.3.peg.1293 or 862514.3.peg.1293 or 862514.3.peg.1732

Subsystem: Peptide metabolism